Glycerolipid metabolism in Yarrowia lipolytica CLIB122
Subsystem of blankName (JBiaggi/GECKO), a genome-scale metabolic model of Yarrowia lipolytica CLIB122. It holds 19 reactions and 27 genes.

1. glycerol-3-phosphate/dihydroxyacetone phosphate acyltransferase
   acyl-CoA + glycerol 3-phosphate => CoA + 1-acyl-sn-glycerol 3-phosphate  (lipid particle)
   Genes: YALI0C00209g

2. DGPP phosphatase
   H2O + 1,2-diacylglycerol 3-diphosphate => H+_p+1 + phosphate + phosphatidate  (vacuolar membrane)
   Genes: YALI0B14531g

3. diacylglycerol pyrophosphate phosphatase
   H2O + phosphatidate => phosphate + diglyceride  (vacuolar membrane)
   Genes: YALI0B14531g

4. DAG lipase, mitochondrion
   H2O + diglyceride => H+_p+1 + 1-monoglyceride + fatty acid  (mitochondrion)
   Genes: YALI0E31515g

5. diacylglycerol pyrophosphate phosphatase
   phosphatidate + H2O => phosphate + diglyceride  (endoplasmic reticulum membrane)
   Genes: YALI0D27016g

6. PC diacylglycerol acyltransferase
   phosphatidylcholine + diglyceride <=> triglyceride + 1-acylglycerophosphocholine  (endoplasmic reticulum membrane)
   Genes: YALI0E16797g

7. diacylglycerol acyltransferase
   acyl-CoA + diglyceride <=> CoA + triglyceride  (endoplasmic reticulum membrane)
   Genes: YALI0E32769g or YALI0D07986g Closed in the default model.

8. diacylglycerol pyrophosphate phosphatase
   H2O + phosphatidate => phosphate + diglyceride  (Golgi membrane)
   Genes: YALI0B14531g Closed in the default model.

9. extracellular tributyrin hydrolysis
   H2O + tributyrin => butyrate + dibutyrin  (extracellular)
   Genes: YALI0E34793g and YALI0D24431g

10. extracellular dibutyrin hydrolysis
   H2O + dibutyrin => butyrate + monobutyrate  (extracellular)
   Genes: YALI0A20350g

11. extracellular monobutyrate hydrolysis
   H2O + monobutyrate => glycerol + butyrate  (extracellular)
   Genes: YALI0A20350g

12. alcohol dehydrogenase (glycerol, NADP)
   H+_p+1 + NADPH + D-glyceraldehyde => NADP(+) + glycerol  (cytoplasm)
   Genes: YALI0A15906g or YALI0B07117g or YALI0B21780g or YALI0C09119g or YALI0C13508g or YALI0D04092g or YALI0E18348g or YALI0F06974g or YALI0F18590g or YALI0D07634g

13. glycerol dehydrogenase (NADP-dependent)
   NADP(+) + glycerol => H+_p+1 + NADPH + glycerone  (cytoplasm)
   Genes: YALI0A15906g or YALI0B07117g or YALI0B21780g or YALI0C09119g or YALI0C13508g or YALI0D04092g or YALI0E18348g or YALI0F06974g or YALI0F18590g Closed in the default model.

14. dihydroxyacetone kinase
   ATP + glycerone => H+_p+1 + ADP + dihydroxyacetone phosphate  (cytoplasm)
   Genes: YALI0F09273g or YALI0E20691g

15. glycerol kinase
   ATP + glycerol => H+_p+1 + ADP + glycerol 3-phosphate  (cytoplasm)
   Genes: YALI0F00484g

16. triacylglycerol lipase
   H2O + triglyceride => H+_p+1 + fatty acid + diglyceride  (lipid particle)
   Genes: YALI0D17534g or YALI0F10010g

17. DAG lipase, lipid particle
   H2O + diglyceride => H+_p+1 + fatty acid + 1-monoglyceride  (lipid particle)
   Genes: YALI0D16379g

18. MAG lipase
   H2O + 1-monoglyceride => H+_p+1 + glycerol + fatty acid  (lipid particle)
   Genes: YALI0C14520g

19. diacylglycerol acyltransferase
   acyl-CoA + diglyceride <=> CoA + triglyceride  (lipid particle)
   Genes: YALI0E32769g or YALI0D07986g

Genes: YALI0A15906g, YALI0B07117g, YALI0B21780g, YALI0C09119g, YALI0C13508g, YALI0D04092g, YALI0E18348g, YALI0F06974g, YALI0F18590g, YALI0D07634g, YALI0F09273g, YALI0E20691g, YALI0F00484g, YALI0C00209g, YALI0D17534g, YALI0F10010g, YALI0E16797g, YALI0B14531g, YALI0D16379g, YALI0E31515g, YALI0C14520g, YALI0E32769g, YALI0D07986g, YALI0D27016g, YALI0E34793g, YALI0D24431g, YALI0A20350g